GCF_022693435.1 (pascalaldo/bigg_models_data): Galactose metabolism
Organism: an organism or community that the file does not name
4 reactions and 4 genes.
The model file names no subsystems; reactions are grouped by the subsystem or pathway that their identifiers have in BiGG, VMH, KEGG or MetaCyc, so a group may be only a fragment of its pathway.

reaction | equation | compartment | EC | gene rule | PMID
GAL6PI: Galactose-6-phosphate isomerase | D-Galactose 6-phosphate <=> D-Tagatose 6-phosphate | cytosol | - | CLOINNGCF_022693435_11505 | -
CT6PT | CTP + D-Tagatose 6-phosphate => CDP + H+ + D-Tagatose 1,6-biphosphate | cytosol | - | CLOINNGCF_022693435_10530 | -
UT6PT | D-Tagatose 6-phosphate + UTP => H+ + D-Tagatose 1,6-biphosphate + UDP | cytosol | - | CLOINNGCF_022693435_10530 | -
GALM2: Aldose 1-epimerase (galactose) | Beta D-Galactose => D-Galactose | cytosol | 5.1.3.3 | CLOINNGCF_022693435_06225 or CLOINNGCF_022693435_09405 | -